Pathway: Degradation of aromatic compounds - Propionibacterium freudenreichii subsp. shermanii CIRM-BIA1
KEGG pathway pfr01220
Organism: Propionibacterium freudenreichii subsp. shermanii CIRM-BIA1 (Prokaryotes > Bacteria > Actinomycetota > Propionibacterium)
Derived from the reference map by orthology, which does not show that the pathway is active here.
Class: Pathway map

[Reactions]
  trans-Cinnamate => cis-3-(3-Carboxyethenyl)-3,5-cyclohexadiene-1,2-diol. trans-Cinnamate + Oxygen + NADH + H+ <=> cis-3-(3-Carboxyethenyl)-3,5-cyclohexadiene-1,2-diol + NAD+ (R06783, EC 1.14.12.19). Catalysed by 3-phenylpropionate/trans-cinnamate dioxygenase ferredoxin component: PFREUD_14960.
  2-Carboxy-2,5-dihydro-5-oxofuran-2-acetate => 2-Oxo-2,3-dihydrofuran-5-acetate. 2-Carboxy-2,5-dihydro-5-oxofuran-2-acetate <=> 2-Oxo-2,3-dihydrofuran-5-acetate + CO2 (R03470, EC 4.1.1.44). Catalysed by 4-carboxymuconolactone decarboxylase: pcaC1 (PFREUD_07010), pcaC2 (PFREUD_19900).
  Phenylpropanoate => cis-3-(Carboxy-ethyl)-3,5-cyclo-hexadiene-1,2-diol. Phenylpropanoate + Oxygen + NADH + H+ <=> cis-3-(Carboxy-ethyl)-3,5-cyclo-hexadiene-1,2-diol + NAD+ (R06782, EC 1.14.12.19). Catalysed by 3-phenylpropionate/trans-cinnamate dioxygenase ferredoxin component: PFREUD_14960.
